Riboflavin metabolism in Aspergillus fumigatus Af293
Subsystem of 1-D-2-2s-3 (bnsb-lab-iith/NAViFluX), a genome-scale metabolic model of Aspergillus fumigatus Af293. It holds 6 reactions and 10 genes.
The model file names no subsystems; reactions are grouped by the subsystem or pathway that their identifiers have in BiGG, VMH, KEGG or MetaCyc, so a group may be only a fragment of its pathway.

- NADH + 2,5-diamino-6-hydroxy-4-(5'-phosphoribosylamino)-pyrimidine <=> NAD(+) + 2,5-diamino-6-(5-phosphono)ribitylamino-4(3H)-pyrimidinone in the cytosol. 2,5-diamino-6-(5-phospho-D-ribitylamino)pyrimidin-4(3H)-one:NAD+ 1'-oxidoreductase (EC 1.1.1.302), encoded by AFUA_4G04730 or AFUA_3G00360.
- NADPH + 2,5-diamino-6-hydroxy-4-(5'-phosphoribosylamino)-pyrimidine => NADP(+) + 2,5-diamino-6-(5-phosphono)ribitylamino-4(3H)-pyrimidinone in the cytosol. 2,5-diamino-6-(5-phospho-D-ribitylamino)pyrimidin-4(3H)-one:NADP+ 1'-oxidoreductase (EC 1.1.1.302), encoded by AFUA_4G04730 or AFUA_3G00360.
- D-ribulose 5-phosphate => formate + 2-hydroxy-3-oxobutyl phosphate in the cytosol. D-ribulose 5-phosphate formate-lyase (L-3,4-dihydroxybutan-2-one 4-phosphate-forming) (EC 4.1.99.12), encoded by AFUA_6G13140.
- 2-hydroxy-3-oxobutyl phosphate + 5-amino-6-(D-ribitylamino)uracil => 2 H2O + phosphate + 6,7-dimethyl-8-(1-D-ribityl)lumazine in the cytosol. 5-amino-6-(D-ribitylamino)uracil butanedionetransferase (EC 2.5.1.78), encoded by AFUA_6G06345.
- FMN + H2O => phosphate + riboflavin in the extracellular space. riboflavin-5-phosphate phosphohydrolase (EC 3.1.3.2, 3.1.3.102), encoded by AFUA_1G16480 or AFUA_5G01330 or AFUA_4G03660 or ltpA or AFUA_6G11330 or AFUA_1G03570.
- H2O + FMN <=> phosphate + riboflavin in the cytosol. riboflavin-5-phosphate phosphohydrolase (EC 3.1.3.2, 3.1.3.102), encoded by AFUA_1G16480 or AFUA_5G01330 or AFUA_4G03660 or ltpA or AFUA_6G11330 or AFUA_1G03570.

Genes: AFUA_4G04730, AFUA_3G00360, AFUA_6G13140, AFUA_1G16480, AFUA_5G01330, AFUA_4G03660, ltpA, AFUA_6G11330, AFUA_1G03570, AFUA_6G06345